Model Exported from COBRA Toolbox (emilpaulitz/PCM): MetaCyc:thiamine diphosphate biosynthesis IV (eukaryotes)
Organism: Arabidopsis thaliana
4 reactions and 2 genes.

reaction | equation | compartment | EC | gene rule | PMID
2-methyl-4-amino-5-hydroxymethylpyrimidine-diphosphate:2-(2-carboxy-4-methylthiazol-5-yl)ethyl phosphate 2-methyl-4-aminopyrimidine-5-methenyltransferase | 4-Amino-5-hydroxymethyl-2-methylpyrimidine diphosphate + 2-(2-Carboxy-4-methylthiazol-5-yl)ethyl phosphate <-> CO2, carbon dioxide + Diphosphate, Pyrophosphate + H+, proton + Thiamin monophosphate | chloroplast | 2.5.1.3 | TH1 | -
2-methyl-4-amino-5-hydroxymethylpyrimidine-diphosphate:4-methyl-5-(2-phosphoethyl)-thiazole 2-methyl-4-aminopyridine-5-methenyltransferase | H+, proton + 4-Amino-5-hydroxymethyl-2-methylpyrimidine diphosphate + 4-Methyl-5-(2-phosphooxyethyl)thiazole -> Diphosphate, Pyrophosphate + Thiamin monophosphate | chloroplast | 2.5.1.3 | TH1 | -
thiamin monophosphate phosphohydrolase | H2O, water + Thiamin monophosphate -> Orthophosphate + Thiamine | chloroplast | 3.1.3.1, 3.1.3.100, 3.1.3.2 | - | -
ATP:thiamine diphosphotransferase | Adenosine 5-triphosphate + Thiamine -> Adenosine 5-monophosphate + ThPP, Thiamine pyrophosphate + H+, proton | chloroplast | 2.7.6.2 | GRMZM2G031461_T01.CDS | -